Fatty acid synthesis in Staphylococcus aureus M0347
Subsystem of AGORA2 Staphylococcus aureus M0347, a genome-scale metabolic model of Staphylococcus aureus M0347, version 2.01. It holds 124 reactions and 11 genes.

1. 2-methylpropionyl-ACPmalonyl-[acyl-carrier-protein] C-acyltransferase (decarboxylating) (3OAS2M3), EC 2.3.1.41
   2-methylpropionyl-ACP,isobutyryl-ACP + H+ + Malonyl-[acyl-carrier protein] → 4-methyl-3-oxo-pentanoyl-ACP + acyl carrier protein + CO2  (cytosol)
   Genes: SYS_RS08770 and SYS_RS08765
   MetaNetX MNXR47568

2. 4-methyl-3-oxo-pentanoyl-ACPNADP+ oxidoreductase (3OAR4M5), EC 1.1.1.100
   4-methyl-3-oxo-pentanoyl-ACP + H+ + NADPH ⇌ 4-methyl-3-hydroxy-pentanoyl-ACP + NADP+  (cytosol)
   Genes: SYS_RS09985
   MetaNetX MNXR27684

3. 3-methylbutanoyl-ACPmalonyl-[acyl-carrier-protein] C-acyltransferase (decarboxylating) (3OAS3M4), EC 2.3.1.41
   3-methylbutanoyl-ACP,isovaleryl-ACP + H+ + Malonyl-[acyl-carrier protein] → 5-methyl-3-oxo-hexanoyl-ACP + acyl carrier protein + CO2  (cytosol)
   Genes: SYS_RS08770 and SYS_RS08765
   MetaNetX MNXR47561

4. 5-methyl-3-oxo-hexanoyl-ACPNADP+ oxidoreductase (3OAR5M6), EC 1.1.1.100
   5-methyl-3-oxo-hexanoyl-ACP + H+ + NADPH ⇌ 5-methyl-3-hydroxy-hexanoyl-ACP + NADP+  (cytosol)
   Genes: SYS_RS09985
   MetaNetX MNXR27659

5. 5-methyl-3-hydroxy-hexanoyl-ACP hydro-lyase (3HAD5M6), EC 4.2.1.59
   5-methyl-3-hydroxy-hexanoyl-ACP → 5-methyl-trans-hex-2-enoyl-ACP + H2O  (cytosol)
   MetaNetX MNXR27660

6. 5-methyl-trans-hex-2-enoyl-ACPNAD+ oxidoreductase (A-specific) (EAR5M6x), EC 1.3.1.9
   5-methyl-trans-hex-2-enoyl-ACP + H+ + NADH → 5-methyl-hexanoyl-ACP + NAD+  (cytosol)
   Genes: SYS_RS08900
   MetaNetX MNXR27713

7. 5-methyl-hexanoyl-ACPmalonyl-[acyl-carrier-protein] C-acyltransferase (decarboxylating) (3OAS5M6), EC 2.3.1.41
   5-methyl-hexanoyl-ACP + H+ + Malonyl-[acyl-carrier protein] → 7-methyl-3-oxo-octanoyl-ACP + acyl carrier protein + CO2  (cytosol)
   Genes: SYS_RS08770 and SYS_RS08765
   MetaNetX MNXR47562

8. 7-methyl-3-oxo-octanoyl-ACPNADP+ oxidoreductase (3OAR7M8), EC 1.1.1.100
   7-methyl-3-oxo-octanoyl-ACP + H+ + NADPH ⇌ 7-methyl-3-hydroxy-octanoyl-ACP + NADP+  (cytosol)
   Genes: SYS_RS09985
   MetaNetX MNXR27663

9. 7-methyl-3-hydroxy-octanoyl-ACP hydro-lyase (3HAD7M8), EC 4.2.1.59
   7-methyl-3-hydroxy-octanoyl-ACP → 7-methyl-trans-oct-2-enoyl-ACP + H2O  (cytosol)
   MetaNetX MNXR27664

10. 7-methyl-trans-oct-2-enoyl-ACPNAD+ oxidoreductase (A-specific) (EAR7M8x), EC 1.3.1.9
   7-methyl-trans-oct-2-enoyl-ACP + H+ + NADH → 7-methyl-octanoyl-ACP + NAD+  (cytosol)
   Genes: SYS_RS08900
   MetaNetX MNXR27714

11. 7-methyl-octanoyl-ACPmalonyl-[acyl-carrier-protein] C-acyltransferase (decarboxylating) (3OAS7M8), EC 2.3.1.41
   7-methyl-octanoyl-ACP + H+ + Malonyl-[acyl-carrier protein] → 9-methyl-3-oxo-decanoyl-ACP + acyl carrier protein + CO2  (cytosol)
   Genes: SYS_RS08765 and SYS_RS08770
   MetaNetX MNXR47563

12. 9-methyl-3-oxo-decanoyl-ACPNADP+ oxidoreductase (3OAR9M10), EC 1.1.1.100
   9-methyl-3-oxo-decanoyl-ACP + H+ + NADPH ⇌ 9-methyl-3-hydroxy-decanoyl-ACP + NADP+  (cytosol)
   Genes: SYS_RS09985
   MetaNetX MNXR27667

13. 9-methyl-3-hydroxy-decanoyl-ACP hydro-lyase (3HAD9M10), EC 4.2.1.59
   9-methyl-3-hydroxy-decanoyl-ACP → 9-methyl-trans-dec-2-enoyl-ACP + H2O  (cytosol)
   MetaNetX MNXR27668

14. 9-methyl-trans-dec-2-enoyl-ACPNAD+ oxidoreductase (A-specific) (EAR9M10x), EC 1.3.1.9
   9-methyl-trans-dec-2-enoyl-ACP + H+ + NADH → 9-methyl-decanoyl-ACP + NAD+  (cytosol)
   Genes: SYS_RS08900
   MetaNetX MNXR27715

15. 9-methyl-decanoyl-ACPmalonyl-[acyl-carrier-protein] C-acyltransferase (decarboxylating) (3OAS9M10), EC 2.3.1.41
   9-methyl-decanoyl-ACP + H+ + Malonyl-[acyl-carrier protein] → 11-methyl-3-oxo-dodecanoyl-ACP + acyl carrier protein + CO2  (cytosol)
   Genes: SYS_RS08765 and SYS_RS08770
   MetaNetX MNXR47564

16. 11-methyl-3-oxo-dodecanoyl-ACPNADP+ oxidoreductase (3OAR11M12), EC 1.1.1.100
   11-methyl-3-oxo-dodecanoyl-ACP + H+ + NADPH ⇌ 11-methyl-3-hydroxy-dodecanoyl-ACP + NADP+  (cytosol)
   Genes: SYS_RS09985
   MetaNetX MNXR27671

17. 11-methyl-3-hydroxy-dodecanoyl-ACP hydro-lyase (3HAD11M12), EC 4.2.1.59
   11-methyl-3-hydroxy-dodecanoyl-ACP → 11-methyl-trans-dodec-2-enoyl-ACP + H2O  (cytosol)
   MetaNetX MNXR27672

18. 11-methyl-trans-dodec-2-enoyl-ACPNAD+ oxidoreductase (A-specific) (EAR11M12x), EC 1.3.1.9
   11-methyl-trans-dodec-2-enoyl-ACP + H+ + NADH → 11-methyl-dodecanoyl-ACP + NAD+  (cytosol)
   Genes: SYS_RS08900
   MetaNetX MNXR27716

19. 11-methyl-dodecanoyl-ACPmalonyl-[acyl-carrier-protein] C-acyltransferase (decarboxylating) (3OAS11M12), EC 2.3.1.41
   11-methyl-dodecanoyl-ACP + H+ + Malonyl-[acyl-carrier protein] → 13-methyl-3-oxo-tetra-decanoyl-ACP + acyl carrier protein + CO2  (cytosol)
   Genes: SYS_RS08765 and SYS_RS08770
   MetaNetX MNXR47565

20. 13-methyl-3-oxo-tetra-decanoyl-ACPNADP+ oxidoreductase (3OAR13M14), EC 1.1.1.100
   13-methyl-3-oxo-tetra-decanoyl-ACP + H+ + NADPH ⇌ 13-methyl-3-hydroxy-tetra-decanoyl-ACP + NADP+  (cytosol)
   Genes: SYS_RS09985
   MetaNetX MNXR27675

21. 13-methyl-3-hydroxy-tetra-decanoyl-ACP hydro-lyase (3HAD13M14), EC 4.2.1.59
   13-methyl-3-hydroxy-tetra-decanoyl-ACP → 13-methyl-trans-tetra-dec-2-enoyl-ACP + H2O  (cytosol)
   MetaNetX MNXR27676

22. 13-methyl-trans-tetra-dec-2-enoyl-ACPNAD+ oxidoreductase (A-specific) (EAR13M14x), EC 1.3.1.9
   13-methyl-trans-tetra-dec-2-enoyl-ACP + H+ + NADH → 13-methyl-tetra-decanoyl-ACP + NAD+  (cytosol)
   Genes: SYS_RS08900
   MetaNetX MNXR27717

23. 13-methyl-tetra-decanoyl-ACPmalonyl-[acyl-carrier-protein] C-acyltransferase (decarboxylating) (3OAS13M14), EC 2.3.1.41
   13-methyl-tetra-decanoyl-ACP + H+ + Malonyl-[acyl-carrier protein] → 15-methyl-3-oxo-hexa-decanoyl-ACP + acyl carrier protein + CO2  (cytosol)
   Genes: SYS_RS08765 and SYS_RS08770
   MetaNetX MNXR47566

24. 15-methyl-3-oxo-hexa-decanoyl-ACPNADP+ oxidoreductase (3OAR15M16), EC 1.1.1.100
   15-methyl-3-oxo-hexa-decanoyl-ACP + H+ + NADPH ⇌ 15-methyl-3-hydroxy-hexa-decanoyl-ACP + NADP+  (cytosol)
   Genes: SYS_RS09985
   MetaNetX MNXR27679

25. 15-methyl-3-hydroxy-hexa-decanoyl-ACP hydro-lyase (3HAD15M16), EC 4.2.1.59
   15-methyl-3-hydroxy-hexa-decanoyl-ACP → 15-methyl-trans-hexa-dec-2-enoyl-ACP + H2O  (cytosol)
   MetaNetX MNXR27680

26. 15-methyl-trans-hexa-dec-2-enoyl-ACPNAD+ oxidoreductase (A-specific) (EAR15M16x), EC 1.3.1.9
   15-methyl-trans-hexa-dec-2-enoyl-ACP + H+ + NADH → 15-methyl-hexa-decanoyl-ACP + NAD+  (cytosol)
   Genes: SYS_RS08900
   MetaNetX MNXR27718

27. 4-methyl-3-oxo-hexanoyl-ACPmalonyl-[acyl-carrier-protein] C-acyltransferase (decarboxylating) (3OAS4M3O6), EC 2.3.1.41
   2-methylbutanoyl-ACP,2-methylbutyryl-ACP + H+ + Malonyl-[acyl-carrier protein] → 4-methyl-3-oxo-hexanoyl-ACP + acyl carrier protein + CO2  (cytosol)
   Genes: SYS_RS08770 and SYS_RS08765
   MetaNetX MNXR47554

28. 4-methyl-3-oxo-hexanoyl-ACPNADP+ oxidoreductase (3OAR4M6), EC 1.1.1.100
   4-methyl-3-oxo-hexanoyl-ACP + H+ + NADPH ⇌ 4-methyl-3-hydroxy-hexanoyl-ACP + NADP+  (cytosol)
   Genes: SYS_RS09985
   MetaNetX MNXR27634

29. 4-methyl-3-hydroxy-hexanoyl-ACP hydro-lyase (3HAD4M6), EC 4.2.1.59
   4-methyl-3-hydroxy-hexanoyl-ACP → 4-methyl-trans-hex-2-enoyl-ACP + H2O  (cytosol)
   MetaNetX MNXR27635

30. 4-methyl-trans-hex-2-enoyl-ACPNAD+ oxidoreductase (A-specific) (EAR4M6x), EC 1.3.1.9
   4-methyl-trans-hex-2-enoyl-ACP + H+ + NADH → 4-methyl-hexanoyl-ACP + NAD+  (cytosol)
   Genes: SYS_RS08900
   MetaNetX MNXR27707

31. 4-methyl-hexanoyl-ACPmalonyl-[acyl-carrier-protein] C-acyltransferase (decarboxylating) (3OAS4M6), EC 2.3.1.41
   4-methyl-hexanoyl-ACP + H+ + Malonyl-[acyl-carrier protein] → 6-methyl-3-oxo-octanoyl-ACP + acyl carrier protein + CO2  (cytosol)
   Genes: SYS_RS08770 and SYS_RS08765
   MetaNetX MNXR47555

32. 6-methyl-3-oxo-octanoyl-ACPNADP+ oxidoreductase (3OAR6M8), EC 1.1.1.100
   6-methyl-3-oxo-octanoyl-ACP + H+ + NADPH ⇌ 6-methyl-3-hydroxy-octanoyl-ACP + NADP+  (cytosol)
   Genes: SYS_RS09985
   MetaNetX MNXR27638

33. 6-methyl-3-hydroxy-octanoyl-ACP hydro-lyase (3HAD6M8), EC 4.2.1.59
   6-methyl-3-hydroxy-octanoyl-ACP → 6-methyl-trans-oct-2-enoyl-ACP + H2O  (cytosol)
   MetaNetX MNXR27639

34. 6-methyl-trans-oct-2-enoyl-ACPNAD+ oxidoreductase (A-specific) (EAR6M8x), EC 1.3.1.9
   6-methyl-trans-oct-2-enoyl-ACP + H+ + NADH → 6-methyl-octanoyl-ACP + NAD+  (cytosol)
   Genes: SYS_RS08900
   MetaNetX MNXR27708

35. 6-methyl-octanoyl-ACPmalonyl-[acyl-carrier-protein] C-acyltransferase (decarboxylating) (3OAS6M8), EC 2.3.1.41
   6-methyl-octanoyl-ACP + H+ + Malonyl-[acyl-carrier protein] → 8-methyl-3-oxo-decanoyl-ACP + acyl carrier protein + CO2  (cytosol)
   Genes: SYS_RS08765 and SYS_RS08770
   MetaNetX MNXR47556

36. 8-methyl-3-oxo-decanoyl-ACPNADP+ oxidoreductase (3OAR8M10), EC 1.1.1.100
   8-methyl-3-oxo-decanoyl-ACP + H+ + NADPH ⇌ 8-methyl-3-hydroxy-decanoyl-ACP + NADP+  (cytosol)
   Genes: SYS_RS09985
   MetaNetX MNXR27642

37. 8-methyl-3-hydroxy-decanoyl-ACP hydro-lyase (3HAD8M10), EC 4.2.1.59
   8-methyl-3-hydroxy-decanoyl-ACP → 8-methyl-trans-dec-2-enoyl-ACP + H2O  (cytosol)
   MetaNetX MNXR27643

38. 8-methyl-trans-dec-2-enoyl-ACPNAD+ oxidoreductase (A-specific) (EAR8M10x), EC 1.3.1.9
   8-methyl-trans-dec-2-enoyl-ACP + H+ + NADH → 8-methyl-decanoyl-ACP + NAD+  (cytosol)
   Genes: SYS_RS08900
   MetaNetX MNXR27709

39. 8-methyl-decanoyl-ACPmalonyl-[acyl-carrier-protein] C-acyltransferase (decarboxylating) (3OAS8M10), EC 2.3.1.41
   8-methyl-decanoyl-ACP + H+ + Malonyl-[acyl-carrier protein] → 10-methyl-3-oxo-dodecanoyl-ACP + acyl carrier protein + CO2  (cytosol)
   Genes: SYS_RS08765 and SYS_RS08770
   MetaNetX MNXR47557

40. 10-methyl-3-oxo-dodecanoyl-ACPNADP+ oxidoreductase (3OAR10M12), EC 1.1.1.100
   10-methyl-3-oxo-dodecanoyl-ACP + H+ + NADPH ⇌ 10-methyl-3-hydroxy-dodecanoyl-ACP + NADP+  (cytosol)
   Genes: SYS_RS09985
   MetaNetX MNXR27646

41. 10-methyl-3-hydroxy-dodecanoyl-ACP hydro-lyase (3HAD10M12), EC 4.2.1.59
   10-methyl-3-hydroxy-dodecanoyl-ACP → 10-methyl-trans-dodec-2-enoyl-ACP + H2O  (cytosol)
   MetaNetX MNXR27647

42. 10-methyl-trans-dodec-2-enoyl-ACPNAD+ oxidoreductase (A-specific) (EAR10M12x), EC 1.3.1.9
   10-methyl-trans-dodec-2-enoyl-ACP + H+ + NADH → 10-methyl-dodecanoyl-ACP + NAD+  (cytosol)
   Genes: SYS_RS08900
   MetaNetX MNXR27710

43. 10-methyl-dodecanoyl-ACPmalonyl-[acyl-carrier-protein] C-acyltransferase (decarboxylating) (3OAS10M12), EC 2.3.1.41
   10-methyl-dodecanoyl-ACP + H+ + Malonyl-[acyl-carrier protein] → 12-methyl-3-oxo-tetra-decanoyl-ACP + acyl carrier protein + CO2  (cytosol)
   Genes: SYS_RS08770 and SYS_RS08765
   MetaNetX MNXR47558

44. 12-methyl-3-oxo-tetra-decanoyl-ACPNADP+ oxidoreductase (3OAR12M14), EC 1.1.1.100
   12-methyl-3-oxo-tetra-decanoyl-ACP + H+ + NADPH ⇌ 12-methyl-3-hydroxy-tetra-decanoyl-ACP + NADP+  (cytosol)
   Genes: SYS_RS09985
   MetaNetX MNXR27650

45. 12-methyl-3-hydroxy-tetra-decanoyl-ACP hydro-lyase (3HAD12M14), EC 4.2.1.59
   12-methyl-3-hydroxy-tetra-decanoyl-ACP → 12-methyl-trans-tetra-dec-2-enoyl-ACP + H2O  (cytosol)
   MetaNetX MNXR27651

46. 12-methyl-trans-tetra-dec-2-enoyl-ACPNAD+ oxidoreductase (A-specific) (EAR12M14x), EC 1.3.1.9
   12-methyl-trans-tetra-dec-2-enoyl-ACP + H+ + NADH → 12-methyl-tetra-decanoyl-ACP + NAD+  (cytosol)
   Genes: SYS_RS08900
   MetaNetX MNXR27711

47. 12-methyl-tetra-decanoyl-ACPmalonyl-[acyl-carrier-protein] C-acyltransferase (decarboxylating) (3OAS12M14), EC 2.3.1.41
   12-methyl-tetra-decanoyl-ACP + H+ + Malonyl-[acyl-carrier protein] → 14-methyl-3-oxo-hexa-decanoyl-ACP + acyl carrier protein + CO2  (cytosol)
   Genes: SYS_RS08765 and SYS_RS08770
   MetaNetX MNXR47559

48. 14-methyl-3-oxo-hexa-decanoyl-ACPNADP+ oxidoreductase (3OAR14M16), EC 1.1.1.100
   14-methyl-3-oxo-hexa-decanoyl-ACP + H+ + NADPH ⇌ 14-methyl-3-hydroxy-hexa-decanoyl-ACP + NADP+  (cytosol)
   Genes: SYS_RS09985
   MetaNetX MNXR27654

49. 14-methyl-3-hydroxy-hexa-decanoyl-ACP hydro-lyase (3HAD14M16), EC 4.2.1.59
   14-methyl-3-hydroxy-hexa-decanoyl-ACP → 14-methyl-trans-hexa-dec-2-enoyl-ACP + H2O  (cytosol)
   MetaNetX MNXR27655

50. 14-methyl-trans-hexa-dec-2-enoyl-ACPNAD+ oxidoreductase (A-specific) (EAR14M16x), EC 1.3.1.9
   14-methyl-trans-hexa-dec-2-enoyl-ACP + H+ + NADH → 14-methyl-hexa-decanoyl-ACP + NAD+  (cytosol)
   Genes: SYS_RS08900
   MetaNetX MNXR27712

51. acyl-CoA dehydrogenase (octanoyl-CoA), reversed (ACOAD3rev), EC 1.3.8.7, 1.3.8.8
   H+ + NADH + trans-Oct-2-enoyl-CoA → NAD+ + Octanoyl-CoA (n-C8:0CoA)  (cytosol)
   Genes: SYS_RS15240 or SYS_RS04675
   MetaNetX MNXR415

52. acyl-CoA dehydrogenase (decanoyl-CoA), reversed (ACOAD4rev), EC 1.3.8.7, 1.3.8.8
   trans-Dec-2-enoyl-CoA + H+ + NADH → Decanoyl-CoA (n-C10:0CoA) + NAD+  (cytosol)
   Genes: SYS_RS04675 or SYS_RS15240
   MetaNetX MNXR417

53. acyl-CoA dehydrogenase (dodecanoyl-CoA), reversed (ACOAD5rev), EC 1.3.8.7, 1.3.8.8
   trans-Dodec-2-enoyl-CoA + H+ + NADH → Dodecanoyl-CoA (n-C12:0CoA) + NAD+  (cytosol)
   Genes: SYS_RS04675 or SYS_RS15240
   MetaNetX MNXR419

54. acyl-CoA dehydrogenase (tetradecanoyl-CoA), reversed (ACOAD6rev), EC 1.3.8.7, 1.3.8.8
   H+ + NADH + trans-Tetradec-2-enoyl-CoA → NAD+ + Tetradecanoyl-CoA (n-C14:0CoA)  (cytosol)
   Genes: SYS_RS04675 or SYS_RS15240
   MetaNetX MNXR421

55. acyl-CoA dehydrogenase (hexadecanoyl-CoA), irreversible (ACOAD7i), EC 1.3.8.7, 1.3.8.8
   H+ + trans-Hexadec-2-enoyl-CoA + NADH → NAD+ + Palmitoyl-CoA (n-C16:0CoA)  (cytosol)
   Genes: SYS_RS15240 or SYS_RS04675
   MetaNetX MNXR423

56. 10-methyl-trans-undec-2-enoyl-ACPNAD+ oxidoreductase (A-specific) (EAR10M11x), EC 1.3.1.9
   10-methyl-trans-undec-2-enoyl-ACP + H+ + NADH → 10-methyl-undecanoyl-ACP + NAD+  (cytosol)
   Genes: SYS_RS08900
   MetaNetX MNXR27722

57. 10-methyl-undecanoyl-ACPmalonyl-[acyl-carrier-protein] C-acyltransferase (decarboxylating) (3OAS10M11), EC 2.3.1.41
   10-methyl-undecanoyl-ACP + H+ + Malonyl-[acyl-carrier protein] → 12-methyl-3-oxo-tridecanoyl-ACP + acyl carrier protein + CO2  (cytosol)
   Genes: SYS_RS08770 and SYS_RS08765
   MetaNetX MNXR47572

58. 12-methyl-3-oxo-tridecanoyl-ACPNADP+ oxidoreductase (3OAR12M13), EC 1.1.1.100
   12-methyl-3-oxo-tridecanoyl-ACP + H+ + NADPH ⇌ 12-methyl-3-hydroxy-tridecanoyl-ACP + NADP+  (cytosol)
   Genes: SYS_RS09985
   MetaNetX MNXR27700

59. 12-methyl-trans-tridec-2-enoyl-ACPNAD+ oxidoreductase (A-specific) (EAR12M13x), EC 1.3.1.9
   12-methyl-trans-tridec-2-enoyl-ACP + H+ + NADH → 12-methyl-tridecanoyl-ACP + NAD+  (cytosol)
   Genes: SYS_RS08900
   MetaNetX MNXR27723

60. 12-methyl-tridecanoyl-ACPmalonyl-[acyl-carrier-protein] C-acyltransferase (decarboxylating) (3OAS12M13), EC 2.3.1.41
   12-methyl-tridecanoyl-ACP + H+ + Malonyl-[acyl-carrier protein] → 14-methyl-3-oxo-pentadecanoyl-ACP + acyl carrier protein + CO2  (cytosol)
   Genes: SYS_RS08765 and SYS_RS08770
   MetaNetX MNXR47573

61. 14-methyl-3-oxo-pentadecanoyl-ACPNADP+ oxidoreductase (3OAR14M15), EC 1.1.1.100
   14-methyl-3-oxo-pentadecanoyl-ACP + H+ + NADPH ⇌ 14-methyl-3-hydroxy-pentadecanoyl-ACP + NADP+  (cytosol)
   Genes: SYS_RS09985
   MetaNetX MNXR27704

62. 14-methyl-trans-pentadec-2-enoyl-ACPNAD+ oxidoreductase (A-specific) (EAR14M15x), EC 1.3.1.9
   14-methyl-trans-pentadec-2-enoyl-ACP + H+ + NADH → 14-methyl-pentadecanoyl-ACP + NAD+  (cytosol)
   Genes: SYS_RS08900
   MetaNetX MNXR27724

63. 4-methyl-trans-pent-2-enoyl-ACPNAD+ oxidoreductase (A-specific) (EAR4M5x), EC 1.3.1.9
   4-methyl-trans-pent-2-enoyl-ACP + H+ + NADH → 4-methyl-pentanoyl-ACP + NAD+  (cytosol)
   Genes: SYS_RS08900
   MetaNetX MNXR27719

64. 4-methyl-pentanoyl-ACPmalonyl-[acyl-carrier-protein] C-acyltransferase (decarboxylating) (3OAS4M5), EC 2.3.1.41
   4-methyl-pentanoyl-ACP + H+ + Malonyl-[acyl-carrier protein] → 6-methyl-3-oxo-heptanoyl-ACP + acyl carrier protein + CO2  (cytosol)
   Genes: SYS_RS08765 and SYS_RS08770
   MetaNetX MNXR47569

65. 6-methyl-3-oxo-heptanoyl-ACPNADP+ oxidoreductase (3OAR6M7), EC 1.1.1.100
   6-methyl-3-oxo-heptanoyl-ACP + H+ + NADPH ⇌ 6-methyl-3-hydroxy-heptanoyl-ACP + NADP+  (cytosol)
   Genes: SYS_RS09985
   MetaNetX MNXR27688

66. 6-methyl-trans-hept-2-enoyl-ACPNAD+ oxidoreductase (A-specific) (EAR6M7x), EC 1.3.1.9
   6-methyl-trans-hept-2-enoyl-ACP + H+ + NADH → 6-methyl-heptanoyl-ACP + NAD+  (cytosol)
   Genes: SYS_RS08900
   MetaNetX MNXR27720

67. 6-methyl-heptanoyl-ACPmalonyl-[acyl-carrier-protein] C-acyltransferase (decarboxylating) (3OAS6M7), EC 2.3.1.41
   6-methyl-heptanoyl-ACP + H+ + Malonyl-[acyl-carrier protein] → 8-methyl-3-oxo-nonanoyl-ACP + acyl carrier protein + CO2  (cytosol)
   Genes: SYS_RS08765 and SYS_RS08770
   MetaNetX MNXR47570

68. 8-methyl-3-oxo-nonanoyl-ACPNADP+ oxidoreductase (3OAR8M9), EC 1.1.1.100
   8-methyl-3-oxo-nonanoyl-ACP + H+ + NADPH ⇌ 8-methyl-3-hydroxy-nonanoyl-ACP + NADP+  (cytosol)
   Genes: SYS_RS09985
   MetaNetX MNXR27692

69. 8-methyl-trans-non-2-enoyl-ACPNAD+ oxidoreductase (A-specific) (EAR8M9x), EC 1.3.1.9
   8-methyl-trans-non-2-enoyl-ACP + H+ + NADH → 8-methyl-nonanoyl-ACP + NAD+  (cytosol)
   Genes: SYS_RS08900
   MetaNetX MNXR27721

70. 8-methyl-nonanoyl-ACPmalonyl-[acyl-carrier-protein] C-acyltransferase (decarboxylating) (3OAS8M9), EC 2.3.1.41
   8-methyl-nonanoyl-ACP + H+ + Malonyl-[acyl-carrier protein] → 10-methyl-3-oxo-undecanoyl-ACP + acyl carrier protein + CO2  (cytosol)
   Genes: SYS_RS08765 and SYS_RS08770
   MetaNetX MNXR47571

71. 10-methyl-3-oxo-undecanoyl-ACPNADP+ oxidoreductase (3OAR10M11), EC 1.1.1.100
   10-methyl-3-oxo-undecanoyl-ACP + H+ + NADPH ⇌ 10-methyl-3-hydroxy-undecanoyl-ACP + NADP+  (cytosol)
   Genes: SYS_RS09985
   MetaNetX MNXR27696

72. 2-Methylprop-2-enoyl-CoA (2-Methylbut-2-enoyl-CoA) (ECOAH9), EC 4.2.1.17
   2-methylcrotonoyl-CoA(4-) + H2O ⇌ (2S,3S)-3-hydroxy-2-methylbutanoyl-CoA(4-)  (cytosol)
   Genes: SYS_RS04955
   MetaNetX MNXR1873

73. 3-hydroxyacyl-CoA dehydrogenase (2-Methylacetoacetyl-CoA) (HACD9), EC 1.1.1.35
   (2S,3S)-3-hydroxy-2-methylbutanoyl-CoA(4-) + NAD+ ⇌ 2-methylacetoacetyl-CoA(4-) + H+ + NADH  (cytosol)
   Genes: SYS_RS04955 and (SYS_RS04955 or SYS_RS15545)
   MetaNetX MNXR2909

74. Fatty-Acid- Coenzyme A Ligase (Tetradecanoate) (FACOAL140i), EC 6.2.1.3
   ATP + CoA + tetradecanoate (n-C14:0) → AMP + Diphosphate + Tetradecanoyl-CoA (n-C14:0CoA)  (cytosol)
   Genes: SYS_RS04965 or SYS_RS04695 or SYS_RS06875

75. C160 Fatty Acid Activation (FACOAL160i), EC 6.2.1.3
   ATP + CoA + Hexadecanoate (n-C16:0) → AMP + Palmitoyl-CoA (n-C16:0CoA) + Diphosphate  (cytosol)
   Genes: SYS_RS04965 or SYS_RS04695 or SYS_RS06875

76. Fatty-Acid- Coenzyme A Ligase (Hexadecenoate) (FACOAL161)
   ATP + CoA + Hexadecenoate (n-C16:1) ⇌ AMP + Hexadecenoyl-CoA (n-C16:1CoA) + Diphosphate  (cytosol)
   Genes: SYS_RS06875 or SYS_RS04695 or SYS_RS04965
   MetaNetX MNXR99156

77. C180 Fatty Acid Activation (FACOAL180i), EC 6.2.1.3
   ATP + CoA + octadecanoate (n-C18:0) → AMP + Diphosphate + Stearoyl-CoA (n-C18:0CoA)  (cytosol)
   Genes: SYS_RS04695 or SYS_RS06875 or SYS_RS04965

78. C181 Fatty Acid Activation (FACOAL181i), EC 6.2.1.3
   ATP + CoA + octadecenoate (n-C18:1) → AMP + Octadecenoyl-CoA (n-C18:1CoA) + Diphosphate  (cytosol)
   Genes: SYS_RS06875 or SYS_RS04695 or SYS_RS04965

79. fatty-acid--CoA ligase (ANTEISO15) (FACOALAI15), EC 6.2.1.3
   ATP + CoA + Fatty acid (Anteiso-C15:0) ⇌ fa4coa,Anteiso-C15:0 CoA Anteisopentadecanoyl-CoA + AMP + Diphosphate  (cytosol)
   Genes: SYS_RS04965 or SYS_RS04695 or SYS_RS06875
   MetaNetX MNXR27602

80. fatty-acid--CoA ligase (ANTEISO17) (FACOALAI17), EC 6.2.1.3
   ATP + CoA + Fatty acid (Anteiso-C17:0) ⇌ fa12coa,Anteiso-C17:0 CoA Anteisoheptadecanoyl-CoA + AMP + Diphosphate  (cytosol)
   Genes: SYS_RS04695 or SYS_RS06875 or SYS_RS04965
   MetaNetX MNXR27605

81. fatty-acid--CoA ligase (ISO14) (FACOALI14), EC 6.2.1.3
   ATP + CoA + Fatty acid (Iso-C14:0) ⇌ AMP + fa1coa,Iso-C14:0 CoA Isotetradecanoyl-CoA + Diphosphate  (cytosol)
   Genes: SYS_RS06875 or SYS_RS04695 or SYS_RS04965
   MetaNetX MNXR27601

82. fatty-acid--CoA ligase (ISO15) (FACOALI15), EC 6.2.1.3
   ATP + CoA + Fatty acid (Iso-C15:0) ⇌ AMP + fa3coa,Iso-C15:0 CoA Isopentadecanoyl-CoA + Diphosphate  (cytosol)
   Genes: SYS_RS04965 or SYS_RS06875 or SYS_RS04695
   MetaNetX MNXR27603

83. fatty-acid--CoA ligase (ISO16) (FACOALI16), EC 6.2.1.3
   ATP + CoA + Fatty acid (iso-C16:0) ⇌ AMP + fa6coa,Iso-C16:0 CoA Isohexadecanoyl-CoA + Diphosphate  (cytosol)
   Genes: SYS_RS06875 or SYS_RS04695 or SYS_RS04965
   MetaNetX MNXR27604

84. fatty-acid--CoA ligase (ISO17) (FACOALI17), EC 6.2.1.3
   ATP + CoA + Fatty acid (Iso-C17:0) ⇌ AMP + fa11coa, Iso-C17:0 CoA Isoheptadecanoyl-CoA + Diphosphate  (cytosol)
   Genes: SYS_RS04965 or SYS_RS04695 or SYS_RS06875
   MetaNetX MNXR27606

85. 3-hydroxyacyl-CoA dehydrogenase (acetoacetyl-CoA) (HACD1), EC 1.1.1.35
   Acetoacetyl-CoA + H+ + NADH ⇌ (S)-3-hydroxybutanoyl-CoA(4-) + NAD+  (cytosol)
   Genes: SYS_RS04955 and (SYS_RS04955 or SYS_RS15545)
   MetaNetX MNXR2899

86. 3-hydroxyacyl-CoA dehydrogenase (3-oxohexanoyl-CoA) (HACD2), EC 1.1.1.35
   3-Oxohexanoyl-CoA + H+ + NADH ⇌ (S)-3-Hydroxyhexanoyl-CoA + NAD+  (cytosol)
   Genes: (SYS_RS15545 or SYS_RS04955) and SYS_RS04955
   MetaNetX MNXR2901

87. 3-hydroxyacyl-CoA dehydrogenase (3-oxooctanoyl-CoA) (HACD3), EC 1.1.1.35
   3-Oxooctanoyl-CoA + H+ + NADH ⇌ (S)-3-Hydroxyoctanoyl-CoA + NAD+  (cytosol)
   Genes: SYS_RS04955 and (SYS_RS04955 or SYS_RS15545)
   MetaNetX MNXR2902

88. 3-hydroxyacyl-CoA dehydrogenase (3-oxodecanoyl-CoA) (HACD4), EC 1.1.1.35
   3-Oxodecanoyl-CoA + H+ + NADH ⇌ (S)-3-Hydroxydecanoyl-CoA + NAD+  (cytosol)
   Genes: SYS_RS04955 and (SYS_RS04955 or SYS_RS15545)
   MetaNetX MNXR2903

89. 3-hydroxyacyl-CoA dehydrogenase (3-oxododecanoyl-CoA) (HACD5), EC 1.1.1.35
   3-Oxododecanoyl-CoA + H+ + NADH ⇌ (S)-3-Hydroxydodecanoyl-CoA + NAD+  (cytosol)
   Genes: SYS_RS04955 and (SYS_RS15545 or SYS_RS04955)
   MetaNetX MNXR2904

90. 3-hydroxyacyl-CoA dehydrogenase (3-oxotetradecanoyl-CoA) (HACD6), EC 1.1.1.35
   3-Oxotetradecanoyl-CoA + H+ + NADH ⇌ (S)-3-Hydroxytetradecanoyl-CoA + NAD+  (cytosol)
   Genes: SYS_RS04955 and (SYS_RS04955 or SYS_RS15545)
   MetaNetX MNXR2905

91. 3-hydroxyacyl-CoA dehydrogenase (3-oxohexadecanoyl-CoA) (HACD7), EC 1.1.1.35
   3-oxopalmitoyl-CoA(4-) + H+ + NADH ⇌ (S)-3-Hydroxyhexadecanoyl-CoA + NAD+  (cytosol)
   Genes: SYS_RS04955 and (SYS_RS15545 or SYS_RS04955)
   MetaNetX MNXR2906

92. 3-hydroxyadipyl-CoA dehydrogenase (NADH) (HADPCOADH3), EC 1.1.1.35
   (3S)-3-Hydroxyadipyl-CoA + NAD+ → H+ + NADH + 3-Oxoadipyl-CoA  (cytosol)
   Genes: (SYS_RS15545 or SYS_RS04955) and SYS_RS04955
   MetaNetX MNXR60328

93. beta-ketoacyl-ACP synthase (KAS14), EC 2.3.1.41
   Acetyl-ACP + H+ + Malonyl-[acyl-carrier protein] → acyl carrier protein + Acetoacetyl-ACP + CO2  (cytosol)
   Genes: SYS_RS08765 and SYS_RS08770
   MetaNetX MNXR83172

94. 3-oxoacyl-[acyl-carrier-protein] reductase (n-C4:0) (3OAR40), EC 1.1.1.100
   Acetoacetyl-ACP + H+ + NADPH ⇌ (3R)-3-Hydroxyacyl-[acyl-carrier protein] + NADP+  (cytosol)
   Genes: SYS_RS09985
   MetaNetX MNXR74285

95. 3-hydroxyacyl-[acyl-carrier-protein] dehydratase (n-C4:0) (3HAD40), EC 4.2.1.59
   (3R)-3-Hydroxyacyl-[acyl-carrier protein] → But-2-enoyl-[acyl-carrier protein] + H2O  (cytosol)
   MetaNetX MNXR71008

96. enoyl-[acyl-carrier-protein] reductase (NADH) (n-C4:0) (EAR40x), EC 1.3.1.9
   But-2-enoyl-[acyl-carrier protein] + H+ + NADH → Butyryl-ACP (n-C4:0ACP) + NAD+  (cytosol)
   Genes: SYS_RS08900

97. 3-oxoacyl-[acyl-carrier-protein] synthase (n-C6:0) (3OAS60), EC 2.3.1.41
   Butyryl-ACP (n-C4:0ACP) + H+ + Malonyl-[acyl-carrier protein] → 3-Oxohexanoyl-[acyl-carrier protein] + acyl carrier protein + CO2  (cytosol)
   Genes: SYS_RS08765 and SYS_RS08770
   MetaNetX MNXR81385

98. 3-oxoacyl-[acyl-carrier-protein] reductase (n-C6:0) (3OAR60), EC 1.1.1.100
   3-Oxohexanoyl-[acyl-carrier protein] + H+ + NADPH ⇌ (R)-3-Hydroxyhexanoyl-[acyl-carrier protein] + NADP+  (cytosol)
   Genes: SYS_RS09985
   MetaNetX MNXR68190

99. 3-hydroxyacyl-[acyl-carrier-protein] dehydratase (n-C6:0) (3HAD60), EC 4.2.1.59
   (R)-3-Hydroxyhexanoyl-[acyl-carrier protein] → H2O + trans-Hex-2-enoyl-[acyl-carrier protein]  (cytosol)
   MetaNetX MNXR68177

100. enoyl-[acyl-carrier-protein] reductase (NADH) (n-C6:0) (EAR60x), EC 1.3.1.9
   H+ + NADH + trans-Hex-2-enoyl-[acyl-carrier protein] → Hexanoyl-ACP (n-C6:0ACP) + NAD+  (cytosol)
   Genes: SYS_RS08900
   MetaNetX MNXR68780

101. 3-oxoacyl-[acyl-carrier-protein] synthase (n-C8:0) (3OAS80), EC 2.3.1.41
   H+ + Hexanoyl-ACP (n-C6:0ACP) + Malonyl-[acyl-carrier protein] → 3-Oxooctanoyl-[acyl-carrier protein] + acyl carrier protein + CO2  (cytosol)
   Genes: SYS_RS08765 and SYS_RS08770
   MetaNetX MNXR81386

102. 3-oxoacyl-[acyl-carrier-protein] reductase (n-C8:0) (3OAR80), EC 1.1.1.100
   3-Oxooctanoyl-[acyl-carrier protein] + H+ + NADPH ⇌ (R)-3-Hydroxyoctanoyl-[acyl-carrier protein] + NADP+  (cytosol)
   Genes: SYS_RS09985
   MetaNetX MNXR68191

103. 3-hydroxyacyl-[acyl-carrier-protein] dehydratase (n-C8:0) (3HAD80), EC 4.2.1.59
   (R)-3-Hydroxyoctanoyl-[acyl-carrier protein] → H2O + trans-Oct-2-enoyl-[acyl-carrier protein]  (cytosol)
   MetaNetX MNXR68178

104. enoyl-[acyl-carrier-protein] reductase (NADH) (n-C8:0) (EAR80x), EC 1.3.1.9
   H+ + NADH + trans-Oct-2-enoyl-[acyl-carrier protein] → NAD+ + Octanoyl-ACP (n-C8:0ACP)  (cytosol)
   Genes: SYS_RS08900
   MetaNetX MNXR68782

105. 3-oxoacyl-[acyl-carrier-protein] synthase (n-C10:0) (3OAS100), EC 2.3.1.41
   H+ + Malonyl-[acyl-carrier protein] + Octanoyl-ACP (n-C8:0ACP) → 3-Oxodecanoyl-[acyl-carrier protein] + acyl carrier protein + CO2  (cytosol)
   Genes: SYS_RS08770 and SYS_RS08765
   MetaNetX MNXR81380

106. 3-oxoacyl-[acyl-carrier-protein] reductase (n-C10:0) (3OAR100), EC 1.1.1.100
   3-Oxodecanoyl-[acyl-carrier protein] + H+ + NADPH ⇌ (R)-3-Hydroxydecanoyl-[acyl-carrier protein] + NADP+  (cytosol)
   Genes: SYS_RS09985
   MetaNetX MNXR68183

107. 3-hydroxyacyl-[acyl-carrier-protein] dehydratase (n-C10:0) (3HAD100), EC 4.2.1.59
   (R)-3-Hydroxydecanoyl-[acyl-carrier protein] → H2O + trans-Dec-2-enoyl-[acyl-carrier protein]  (cytosol)
   MetaNetX MNXR68167

108. enoyl-[acyl-carrier-protein] reductase (NADH) (n-C10:0) (EAR100x), EC 1.3.1.9
   H+ + NADH + trans-Dec-2-enoyl-[acyl-carrier protein] → Decanoyl-ACP (n-C10:0ACP) + NAD+  (cytosol)
   Genes: SYS_RS08900
   MetaNetX MNXR68768

109. 3-oxoacyl-[acyl-carrier-protein] synthase (n-C12:0) (3OAS120), EC 2.3.1.41
   Decanoyl-ACP (n-C10:0ACP) + H+ + Malonyl-[acyl-carrier protein] → 3-Oxododecanoyl-[acyl-carrier protein] + acyl carrier protein + CO2  (cytosol)
   Genes: SYS_RS08770 and SYS_RS08765
   MetaNetX MNXR81381

110. 3-oxoacyl-[acyl-carrier-protein] reductase (n-C12:0) (3OAR120), EC 1.1.1.100
   3-Oxododecanoyl-[acyl-carrier protein] + H+ + NADPH ⇌ (R)-3-Hydroxydodecanoyl-[acyl-carrier protein] + NADP+  (cytosol)
   Genes: SYS_RS09985
   MetaNetX MNXR68184

111. 3-hydroxyacyl-[acyl-carrier-protein] dehydratase (n-C12:0) (3HAD120), EC 4.2.1.59
   (R)-3-Hydroxydodecanoyl-[acyl-carrier protein] → H2O + trans-Dodec-2-enoyl-[acyl-carrier protein]  (cytosol)
   MetaNetX MNXR68168

112. enoyl-[acyl-carrier-protein] reductase (NADH) (n-C12:0) (EAR120x), EC 1.3.1.9
   H+ + NADH + trans-Dodec-2-enoyl-[acyl-carrier protein] → Dodecanoyl-ACP (n-C12:0ACP) + NAD+  (cytosol)
   Genes: SYS_RS08900
   MetaNetX MNXR68770

113. 3-oxoacyl-[acyl-carrier-protein] synthase (n-C14:0) (3OAS140), EC 2.3.1.41
   Dodecanoyl-ACP (n-C12:0ACP) + H+ + Malonyl-[acyl-carrier protein] → 3-Oxotetradecanoyl-[acyl-carrier protein] + acyl carrier protein + CO2  (cytosol)
   Genes: SYS_RS08765 and SYS_RS08770
   MetaNetX MNXR81382

114. 3-oxoacyl-[acyl-carrier-protein] reductase (n-C14:0) (3OAR140), EC 1.1.1.100
   3-Oxotetradecanoyl-[acyl-carrier protein] + H+ + NADPH ⇌ (R)-3-Hydroxytetradecanoyl-[acyl-carrier protein] + NADP+  (cytosol)
   Genes: SYS_RS09985
   MetaNetX MNXR68185

115. 3-hydroxyacyl-[acyl-carrier-protein] dehydratase (n-C14:0) (3HAD140), EC 4.2.1.59
   (R)-3-Hydroxytetradecanoyl-[acyl-carrier protein] → H2O + trans-Tetradec-2-enoyl-[acyl-carrier protein]  (cytosol)
   MetaNetX MNXR68170

116. enoyl-[acyl-carrier-protein] reductase (NADH) (n-C14:0) (EAR140x), EC 1.3.1.9
   H+ + NADH + trans-Tetradec-2-enoyl-[acyl-carrier protein] → Myristoyl-ACP (n-C14:0ACP) + NAD+  (cytosol)
   Genes: SYS_RS08900
   MetaNetX MNXR68773

117. 3-oxoacyl-[acyl-carrier-protein] synthase (n-C16:0) (3OAS160), EC 2.3.1.41
   H+ + Malonyl-[acyl-carrier protein] + Myristoyl-ACP (n-C14:0ACP) → 3-Oxohexadecanoyl-[acyl-carrier protein] + acyl carrier protein + CO2  (cytosol)
   Genes: SYS_RS08770 and SYS_RS08765
   MetaNetX MNXR81383

118. 3-oxoacyl-[acyl-carrier-protein] reductase (n-C16:0) (3OAR160), EC 1.1.1.100
   3-Oxohexadecanoyl-[acyl-carrier protein] + H+ + NADPH ⇌ R-3-hydroxypalmitoyl-[acyl-carrier protein] + NADP+  (cytosol)
   Genes: SYS_RS09985
   MetaNetX MNXR68186

119. 3-hydroxyacyl-[acyl-carrier-protein] dehydratase (n-C16:0) (3HAD160), EC 4.2.1.59
   R-3-hydroxypalmitoyl-[acyl-carrier protein] → H2O + trans-Hexadec-2-enoyl-[acyl-carrier protein]  (cytosol)
   MetaNetX MNXR68172

120. enoyl-[acyl-carrier-protein] reductase (NADH) (n-C16:0) (EAR160x), EC 1.3.1.9
   H+ + NADH + trans-Hexadec-2-enoyl-[acyl-carrier protein] → NAD+ + Palmitoyl-ACP (n-C16:0ACP)  (cytosol)
   Genes: SYS_RS08900
   MetaNetX MNXR74372

121. 3-oxoacyl-[acyl-carrier-protein] synthase (n-C18:0) (3OAS180), EC 2.3.1.41
   H+ + Malonyl-[acyl-carrier protein] + Palmitoyl-ACP (n-C16:0ACP) → 3-Oxooctadecanoyl-[acyl-carrier protein] + acyl carrier protein + CO2  (cytosol)
   Genes: SYS_RS08770 and SYS_RS08765
   MetaNetX MNXR79893

122. 3-oxoacyl-[acyl-carrier-protein] reductase (n-C18:0) (3OAR180), EC 1.1.1.100
   3-Oxooctadecanoyl-[acyl-carrier protein] + H+ + NADPH ⇌ (R)-3-Hydroxyoctadecanoyl-[acyl-carrier protein] + NADP+  (cytosol)
   Genes: SYS_RS09985
   MetaNetX MNXR27735

123. 3-hydroxyacyl-[acyl-carrier-protein] dehydratase (n-C18:0) (3HAD180), EC 4.2.1.59
   (R)-3-Hydroxyoctadecanoyl-[acyl-carrier protein] → H2O + trans-octadec-2-enoyl-[acyl-carrier protein]  (cytosol)
   MetaNetX MNXR27736

124. enoyl-[acyl-carrier-protein] reductase (NADH) (n-C18:0) (EAR180x), EC 1.3.1.9
   H+ + NADH + trans-octadec-2-enoyl-[acyl-carrier protein] → NAD+ + Octadecanoyl-ACP (n-C18:0ACP)  (cytosol)
   Genes: SYS_RS08900
   MetaNetX MNXR27738